6-hydroxymethyl-dihydropterin diphosphate biosynthesis II (Methanocaldococcus) in Phaeodactylum tricornutum
Subsystem of Phaeodactylum tricornutum CCAP 1055_GCF_000150955.2.seed (wupeng1998/PEAR), a genome-scale metabolic model of Phaeodactylum tricornutum. It holds 3 reactions.
The model file names no subsystems; reactions are grouped by the subsystem or pathway that their identifiers have in BiGG, VMH, KEGG or MetaCyc, so a group may be only a fragment of its pathway.

- H2O + GTP → PPi + Formate + 2 H+ + (4R)-4-[(S)-(2-amino-4-oxo-3,4,7,8-tetrahydropteridin-6-yl)(hydroxy)methyl]-1,3,2-dioxaphospholan-2-olate 2-oxide in the cytosol. GTP cyclohydrolase IV (EC 3.5.4.39), no gene assigned.
- (4R)-4-[(S)-(2-amino-4-oxo-3,4,7,8-tetrahydropteridin-6-yl)(hydroxy)methyl]-1,3,2-dioxaphospholan-2-olate 2-oxide + H2O → (1S,2R)-1-(2-amino-4-oxo-3,4,7,8-tetrahydropteridin-6-yl)-1,3-dihydroxypropan-2-yl phosphate + H+ in the cytosol. 7,8-dihydroneopterin 2',3'-cyclic phosphate 2'-phosphodiesterase, no gene assigned.
- H2O + (1S,2R)-1-(2-amino-4-oxo-3,4,7,8-tetrahydropteridin-6-yl)-1,3-dihydroxypropan-2-yl phosphate → Phosphate + Dihydroneopterin in the cytosol. RXN-12358 (EC 3.6.1.-), no gene assigned.